AGORA2 Escherichia coli 1827 70: Fluorobenzoate degradation
Organism: Escherichia coli 1827 70
3 reactions and 1 gene.

reaction | equation | compartment | EC | gene rule | PMID
3-fluorocyclohexadiene-cis,cis-1,2-diol-1-carboxylate:NAD+oxidoreductase (decarboxylating) | 3-Fluorocyclohexadiene-cis,cis-1,2-diol-1-carboxylate + Nicotinamide adenine dinucleotide => 3-Fluorocatechol + Carbon dioxide + Nicotinamide adenine dinucleotide - reduced | cytosol | - | WP_000347651.1 | -
4-fluorocyclohexadiene-cis,cis-1,2-diol-1-carboxylate:NAD+oxidoreductase (decarboxylating) | 4-Fluorocyclohexadiene-cis,cis-1,2-diol-1-carboxylate + Nicotinamide adenine dinucleotide <=> 4-Fluorocatechol + Carbon dioxide + Nicotinamide adenine dinucleotide - reduced | cytosol | - | WP_000347651.1 | -
5-Fluorocyclohexadiene-cis,cis-1,2-diol-1-carboxylate:NAD+oxidoreductase (decarboxylating) | 5-Fluorocyclohexadiene-cis,cis-1,2-diol-1-carboxylate + Nicotinamide adenine dinucleotide <=> 4-Fluorocatechol + Carbon dioxide + Nicotinamide adenine dinucleotide - reduced | cytosol | - | WP_000347651.1 | -